NP_bin_53_pep (JianfengLiu1/Biohydrogen_GEMs_iMeta): Amino acids and related molecules
Organism: an organism or community that the file does not name
7 reactions and 2 genes.
The model file names no subsystems; reactions are grouped by the subsystem or pathway that their identifiers have in BiGG, VMH, KEGG or MetaCyc, so a group may be only a fragment of its pathway.

1. Imidazolonepropionase, EC 3.5.2.7
   4-Imidazolone-5-propanoate + H2O → N-Formimidoyl-L-glutamate  (cytosol)
   Genes: NP_bin_53_GM001110

2. L amino acid ligase  L glycine L glycine
   ATP + 2 Glycine → ADP + Glycylglycine + H+ + Phosphate  (cytosol)

3. O succinylhomoserine lyase  methanethiol, EC 4.2.99.9
   Methanethiol + O-Succinyl-L-homoserine → H+ + L-Methionine + Succinate  (cytosol)

4. L methionine S oxide reductase  H2O2
   Hydrogen peroxide + L-Methionine → H2O + L Methionine S oxide  (cytosol)
   Genes: NP_bin_53_GM001911

5. L methionine S oxide reductase  trdrd, EC 1.8.4.13, 1.8.4.14
   L Methionine S oxide + Reduced thioredoxin → H2O + L-Methionine + Oxidized thioredoxin  (cytosol)
   Genes: NP_bin_53_GM001911

6. Phosphoribosyl AMP cyclohydrolase, EC 3.5.4.19
   1-(5-Phosphoribosyl)-AMP + H2O + H+ → 1-(5-Phosphoribosyl)-5-[(5-phosphoribosylamino)methylideneamino]imidazole-4-carboxamide  (cytosol)

7. Imidazoleglycerol phosphate dehydratase, EC 4.2.1.19
   D-erythro-1-(Imidazol-4-yl)glycerol 3-phosphate + H+ → H2O + 3-(Imidazol-4-yl)-2-oxopropyl phosphate  (cytosol)